Lactobacillus kefiranofaciens ZW3 (Tjmoutinho/Lactobacillus): Primary bile acid biosynthesis
Organism: Lactobacillus kefiranofaciens ZW3
6 reactions and 2 genes.
The model file names no subsystems; reactions are grouped by the subsystem or pathway that their identifiers have in BiGG, VMH, KEGG or MetaCyc, so a group may be only a fragment of its pathway.

- H2O + Taurochenodeoxycholate <-> Taurine + Chenodiol in the cytosol. chenodeoxycholoyltaurine amidohydrolase (EC 3.5.1.24, 3.5.1.74), encoded by 1033837_._3_._peg_._1481.
- H2O + Taurocholate <-> Taurine + Cholate in the cytosol. Taurocholate amidohydrolase (EC 3.5.1.24), encoded by 1033837_._3_._peg_._1481.
- H2O + Glycocholate <-> Glycine + Cholate in the cytosol. Glycocholate amidohydrolase (EC 3.5.1.24), encoded by 1033837_._3_._peg_._1481.
- H2O + Glycochenodeoxycholate <-> Glycine + Chenodiol in the cytosol. Glycochenodeoxycholate amidohydrolase (EC 3.5.1.24), encoded by 1033837_._3_._peg_._1481.
- Propionyl-CoA + Choloyl-CoA <-> CoA + 3alpha,7alpha,12alpha-Trihydroxy-5beta-24-oxocholestanoyl-CoA in the cytosol. 3alpha,7alpha,12alpha-trihydroxy-5beta-cholanoyl-CoA:propanoyl-CoA C-acyltransferase (EC 2.3.1.176), encoded by 1033837_._3_._peg_._951.
- Propionyl-CoA + Chenodeoxycholoyl-CoA <-> CoA + 3alpha,7alpha-Dihydroxy-5beta-24-oxocholestanoyl-CoA in the cytosol. Propanoyl-CoA:acetyl-CoA C-acyltransferase (EC 2.3.1.176), encoded by 1033837_._3_._peg_._951.

Genes: 1033837_._3_._peg_._1481, 1033837_._3_._peg_._951